One subsystem of Lactobacillus plantarum strain FlyG2.1.8 (Tjmoutinho/Lactobacillus), a genome-scale metabolic model of Lactiplantibacillus plantarum: 11 reactions and 8 genes.
The model file names no subsystems; reactions are grouped by the subsystem or pathway that their identifiers have in BiGG, VMH, KEGG or MetaCyc, so a group may be only a fragment of its pathway.

1. ATP:pantothenate 4'-phosphotransferase, EC 2.7.1.33
   ATP + PAN <-> ADP + H+ + 4-phosphopantothenate  (cytosol)
   Genes: 1590_._603_._peg_._2144 or 1590_._603_._peg_._2144

2. (R)-4'-Phosphopantothenate:L-cysteine ligase, EC 6.3.2.5
   CTP + L-Cysteine + 4-phosphopantothenate -> PPi + CMP + 2 H+ + (R)-4'-Phosphopantothenoyl-L-cysteine  (cytosol)
   Genes: 1590_._603_._peg_._416

3. ATP:pantothenate 4'-phosphotransferase, EC 2.7.1.33
   ATP + N-Pantothenoylcysteine <-> ADP + H+ + (R)-4'-Phosphopantothenoyl-L-cysteine  (cytosol)
   Genes: 1590_._603_._peg_._2144

4. N-[(R)-4'-Phosphopantothenoyl]-L-cysteine carboxy-lyase, EC 4.1.1.36
   H+ + (R)-4'-Phosphopantothenoyl-L-cysteine -> CO2 + Phosphopantetheine  (cytosol)
   Genes: 1590_._603_._peg_._416 and 1590_._603_._peg_._416

5. ATP:pantetheine-4'-phosphate adenylyltransferase, EC 2.7.7.3
   ATP + Phosphopantetheine <-> PPi + Dephospho-CoA  (cytosol)
   Genes: 1590_._603_._peg_._594

6. ATP:dephospho-CoA 3'-phosphotransferase, EC 2.7.1.24
   ATP + Dephospho-CoA -> ADP + CoA + H+  (cytosol)
   Genes: 1590_._603_._peg_._518

7. ATP:pantothenate 4'-phosphotransferase, EC 2.7.1.33, 2.7.1.34
   ATP + Pantetheine <-> ADP + H+ + Phosphopantetheine  (cytosol)
   Genes: 1590_._603_._peg_._2144

8. (R)-4'-Phosphopantothenate:L-cysteine ligase, EC 6.3.2.5, 6.3.2.51
   ATP + L-Cysteine + 4-phosphopantothenate -> PPi + AMP + 2 H+ + (R)-4'-Phosphopantothenoyl-L-cysteine  (cytosol)
   Genes: 1590_._603_._peg_._416

9. (R)-Pantoate:NADP+ 2-oxidoreductase, EC 1.1.1.169
   NADP + Pantoate <-> NADPH + H+ + 2-Dehydropantoate  (cytosol)
   Genes: (1590_._603_._peg_._1254 or 1590_._603_._peg_._1806 or 1590_._603_._peg_._3091) or (1590_._603_._peg_._1254 or 1590_._603_._peg_._1806 or 1590_._603_._peg_._3091)

10. 5,10-Methylenetetrahydrofolate:3-methyl-2-oxobutanoate hydroxymethyltransferase, EC 2.1.2.11
   H2O + 3-Methyl-2-oxobutanoate + 5-10-Methylenetetrahydrofolate <-> Tetrahydrofolate + 2-Dehydropantoate  (cytosol)
   Genes: 1590_._603_._peg_._3029

11. CoA:apo-[acyl-carrier-protein] pantetheinephosphotransferase, EC 2.7.8.-, 2.7.8.7
   CoA + apo-ACP -> Adenosine 3-5-bisphosphate + ACP  (cytosol)

Genes: 1590_._603_._peg_._416, 1590_._603_._peg_._518, 1590_._603_._peg_._594, 1590_._603_._peg_._2144, 1590_._603_._peg_._1254, 1590_._603_._peg_._1806, 1590_._603_._peg_._3091, 1590_._603_._peg_._3029

Subsystem: Pantothenate and CoA biosynthesis